Lactobacillus paralimentarius DSM 13238 = JCM 10415 (Tjmoutinho/Lactobacillus): Glyoxylate and dicarboxylate metabolism
Organism: Companilactobacillus paralimentarius DSM 13238 = JCM 10415
6 reactions and 5 genes.
The model file names no subsystems; reactions are grouped by the subsystem or pathway that their identifiers have in BiGG, VMH, KEGG or MetaCyc, so a group may be only a fragment of its pathway.

- NAD + Glycerate <=> NADH + H+ + Tartronate semialdehyde in the cytosol. (R)-Glycerate:NAD+ oxidoreductase (EC 1.1.1.60), encoded by 1122151_._5_._peg_._345 or 1122151_._5_._peg_._345.
- NADP + Glycerate <=> NADPH + H+ + Tartronate semialdehyde in the cytosol. (R)-Glycerate:NADP+ oxidoreductase (EC 1.1.1.60), encoded by 1122151_._5_._peg_._345 or 1122151_._5_._peg_._345.
- NAD + Glycine + Tetrahydrofolate <=> NADH + CO2 + NH3 + 5-10-Methylenetetrahydrofolate in the cytosol. glycine synthase (EC 1.4.4.2, 1.8.1.4, 2.1.2.10), encoded by 1122151_._5_._peg_._1539.
- 4-Hydroxy-2-oxoglutarate <=> Pyruvate + Glyoxalate in the cytosol. 4-hydroxy-2-oxoglutarate glyoxylate-lyase (pyruvate-forming) (EC 4.1.3.16, 4.1.3.42), encoded by (1122151_._5_._peg_._619 and 1122151_._5_._peg_._619) or 1122151_._5_._peg_._619.
- H2O + 2-Phosphoglycolate => Phosphate + Glycolate in the cytosol. 2-Phosphoglycolate phosphohydrolase (EC 3.1.3.18), encoded by 1122151_._5_._peg_._149.
- H+ + Hydroxypyruvate <=> CO2 + Glycolaldehyde in the cytosol. hydroxypyruvate carboxy-lyase (glycolaldehyde-forming) (EC 4.1.1.40), encoded by 1122151_._5_._peg_._380.

Genes: 1122151_._5_._peg_._345, 1122151_._5_._peg_._1539, 1122151_._5_._peg_._619, 1122151_._5_._peg_._149, 1122151_._5_._peg_._380